GECKO model of TFA model of The Consensus Genome-Scale Metabolic Model of Yeast (SchubertP/DeleteriousGenes): Glycerophospholipid metabolism (part 1 of 7)
Organism: Saccharomyces cerevisiae S288C
713 reactions and 32 genes.

1. glycerophosphodiester phosphodiesterase (glycerophosphocholine), EC 3.1.4.46
   H2O + sn-glycero-3-phosphocholine + 7.17254 Glycerophosphocholine phosphodiesterase GDE1 => choline + glycerol 3-phosphate + H+ + flux forward coupling for R_GPDDA1  (cytoplasm)
   Genes: GDE1
   Evidence: PMID 16141200
   KEGG R01030; MetaNetX MNXR100410

2. choline kinase, EC 2.7.1.32
   ATP + choline + 358.044 Choline kinase => ADP + choline phosphate + H+ + flux forward coupling for R_CHOLK  (cytoplasm)
   Genes: CKI1
   Evidence: PMID 10329685
   KEGG R01021; MetaNetX MNXR96702

3. choline phosphate cytididyltransferase, EC 2.7.7.15
   choline phosphate + CTP + H+ + 24.7277 Choline-phosphate cytidylyltransferase => CDP-choline + diphosphate + flux forward coupling for R_CHLPCTD  (cytoplasm)
   Genes: PCT1
   KEGG R01890; MetaNetX MNXR96686

4. acyl dhap reductase (16:0), ER membrane, EC 1.1.1.101
   H+ + NADPH + acylglycerone phosphate (16:0) + 3.40112 NADPH-dependent 1-acyldihydroxyacetone phosphate reductase => NADP(+) + 1-acyl-sn-glycerol 3-phosphate (16:0)  (endoplasmic reticulum membrane)
   Genes: AYR1
   Evidence: PMID 22345606

5. acyl dhap reductase (16:1), ER membrane, EC 1.1.1.101
   H+ + NADPH + acylglycerone phosphate (16:1) + 6.20068 NADPH-dependent 1-acyldihydroxyacetone phosphate reductase => NADP(+) + 1-acyl-sn-glycerol 3-phosphate (16:1)  (endoplasmic reticulum membrane)
   Genes: AYR1
   Evidence: PMID 22345606

6. acyl dhap reductase (18:0), ER membrane, EC 1.1.1.101
   H+ + NADPH + acylglycerone phosphate (18:0) + 6.20068 NADPH-dependent 1-acyldihydroxyacetone phosphate reductase => NADP(+) + 1-acyl-sn-glycerol 3-phosphate (18:0)  (endoplasmic reticulum membrane)
   Genes: AYR1
   Evidence: PMID 22345606

7. acyl dhap reductase (18:1), ER membrane, EC 1.1.1.101
   H+ + NADPH + acylglycerone phosphate (18:1) + 6.20068 NADPH-dependent 1-acyldihydroxyacetone phosphate reductase => NADP(+) + 1-acyl-sn-glycerol 3-phosphate (18:1)  (endoplasmic reticulum membrane)
   Genes: AYR1
   Evidence: PMID 22345606

8. acyl dhap reductase (16:0), lipid particle, EC 1.1.1.101
   H+ [lipid particle] + acylglycerone phosphate (16:0) [lipid particle] + NADPH [lipid particle] + 3.40112 NADPH-dependent 1-acyldihydroxyacetone phosphate reductase [endoplasmic reticulum membrane] => 1-acyl-sn-glycerol 3-phosphate (16:0) [lipid particle] + NADP(+) [lipid particle]
   Genes: AYR1
   Evidence: PMID 22345606

9. acyl dhap reductase (16:1), lipid particle, EC 1.1.1.101
   H+ [lipid particle] + acylglycerone phosphate (16:1) [lipid particle] + NADPH [lipid particle] + 6.20068 NADPH-dependent 1-acyldihydroxyacetone phosphate reductase [endoplasmic reticulum membrane] => 1-acyl-sn-glycerol 3-phosphate (16:1) [lipid particle] + NADP(+) [lipid particle]
   Genes: AYR1
   Evidence: PMID 22345606

10. acyl dhap reductase (18:0), lipid particle, EC 1.1.1.101
   H+ [lipid particle] + acylglycerone phosphate (18:0) [lipid particle] + NADPH [lipid particle] + 6.20068 NADPH-dependent 1-acyldihydroxyacetone phosphate reductase [endoplasmic reticulum membrane] => 1-acyl-sn-glycerol 3-phosphate (18:0) [lipid particle] + NADP(+) [lipid particle]
   Genes: AYR1
   Evidence: PMID 22345606

11. acyl dhap reductase (18:1), lipid particle, EC 1.1.1.101
   H+ [lipid particle] + acylglycerone phosphate (18:1) [lipid particle] + NADPH [lipid particle] + 6.20068 NADPH-dependent 1-acyldihydroxyacetone phosphate reductase [endoplasmic reticulum membrane] => 1-acyl-sn-glycerol 3-phosphate (18:1) [lipid particle] + NADP(+) [lipid particle]
   Genes: AYR1
   Evidence: PMID 22345606

12. PS decarboxylase (1-16:0, 2-16:1), mitochondrial membrane, EC 4.1.1.65
   phosphatidyl-L-serine (1-16:0, 2-16:1) + 0.340738 Phosphatidylserine decarboxylase proenzyme 1, mitochondrial => CO2 + phosphatidylethanolamine (1-16:0, 2-16:1)  (mitochondrial membrane)
   Genes: PSD1
   Evidence: PMID 22345606

13. PS decarboxylase (1-16:1, 2-16:1), mitochondrial membrane, EC 4.1.1.65
   phosphatidyl-L-serine (1-16:1, 2-16:1) + 0.340738 Phosphatidylserine decarboxylase proenzyme 1, mitochondrial => CO2 + phosphatidylethanolamine (1-16:1, 2-16:1)  (mitochondrial membrane)
   Genes: PSD1
   Evidence: PMID 22345606

14. PS decarboxylase (1-18:0, 2-16:1), mitochondrial membrane, EC 4.1.1.65
   phosphatidyl-L-serine (1-18:0, 2-16:1) + 2.6136 Phosphatidylserine decarboxylase proenzyme 1, mitochondrial => CO2 + phosphatidylethanolamine (1-18:0, 2-16:1)  (mitochondrial membrane)
   Genes: PSD1
   Evidence: PMID 22345606

15. PS decarboxylase (1-18:1, 2-16:1), mitochondrial membrane, EC 4.1.1.65
   phosphatidyl-L-serine (1-18:1, 2-16:1) + 2.6136 Phosphatidylserine decarboxylase proenzyme 1, mitochondrial => CO2 + phosphatidylethanolamine (1-18:1, 2-16:1)  (mitochondrial membrane)
   Genes: PSD1
   Evidence: PMID 22345606

16. PS decarboxylase (1-16:0, 2-18:1), mitochondrial membrane, EC 4.1.1.65
   phosphatidyl-L-serine (1-16:0, 2-18:1) + 0.340738 Phosphatidylserine decarboxylase proenzyme 1, mitochondrial => CO2 + phosphatidylethanolamine (1-16:0, 2-18:1)  (mitochondrial membrane)
   Genes: PSD1
   Evidence: PMID 22345606

17. PS decarboxylase (1-16:1, 2-18:1), mitochondrial membrane, EC 4.1.1.65
   phosphatidyl-L-serine (1-16:1, 2-18:1) + 0.340738 Phosphatidylserine decarboxylase proenzyme 1, mitochondrial => CO2 + phosphatidylethanolamine (1-16:1, 2-18:1)  (mitochondrial membrane)
   Genes: PSD1
   Evidence: PMID 22345606

18. PS decarboxylase (1-18:0, 2-18:1), mitochondrial membrane, EC 4.1.1.65
   phosphatidyl-L-serine (1-18:0, 2-18:1) + 0.340738 Phosphatidylserine decarboxylase proenzyme 1, mitochondrial => CO2 + phosphatidylethanolamine (1-18:0, 2-18:1)  (mitochondrial membrane)
   Genes: PSD1
   Evidence: PMID 22345606

19. PS decarboxylase (1-18:1, 2-18:1), mitochondrial membrane, EC 4.1.1.65
   phosphatidyl-L-serine (1-18:1, 2-18:1) + 2.6136 Phosphatidylserine decarboxylase proenzyme 1, mitochondrial => CO2 + phosphatidylethanolamine (1-18:1, 2-18:1)  (mitochondrial membrane)
   Genes: PSD1
   Evidence: PMID 22345606

20. PS decarboxylase (1-16:0, 2-16:1), Golgi membrane, EC 4.1.1.65
   phosphatidyl-L-serine (1-16:0, 2-16:1) + 6.60497 Phosphatidylserine decarboxylase proenzyme 2 => CO2 + phosphatidylethanolamine (1-16:0, 2-16:1)  (Golgi membrane)
   Genes: PSD2
   Evidence: PMID 22345606

21. PS decarboxylase (1-16:1, 2-16:1), Golgi membrane, EC 4.1.1.65
   phosphatidyl-L-serine (1-16:1, 2-16:1) + 6.60497 Phosphatidylserine decarboxylase proenzyme 2 => CO2 + phosphatidylethanolamine (1-16:1, 2-16:1)  (Golgi membrane)
   Genes: PSD2
   Evidence: PMID 22345606

22. PS decarboxylase (1-18:0, 2-16:1), Golgi membrane, EC 4.1.1.65
   phosphatidyl-L-serine (1-18:0, 2-16:1) + 6.60497 Phosphatidylserine decarboxylase proenzyme 2 => CO2 + phosphatidylethanolamine (1-18:0, 2-16:1)  (Golgi membrane)
   Genes: PSD2
   Evidence: PMID 22345606

23. PS decarboxylase (1-18:1, 2-16:1), Golgi membrane, EC 4.1.1.65
   phosphatidyl-L-serine (1-18:1, 2-16:1) + 6.60497 Phosphatidylserine decarboxylase proenzyme 2 => CO2 + phosphatidylethanolamine (1-18:1, 2-16:1)  (Golgi membrane)
   Genes: PSD2
   Evidence: PMID 22345606

24. PS decarboxylase (1-16:0, 2-18:1), Golgi membrane, EC 4.1.1.65
   phosphatidyl-L-serine (1-16:0, 2-18:1) + 6.60497 Phosphatidylserine decarboxylase proenzyme 2 => CO2 + phosphatidylethanolamine (1-16:0, 2-18:1)  (Golgi membrane)
   Genes: PSD2
   Evidence: PMID 22345606

25. PS decarboxylase (1-16:1, 2-18:1), Golgi membrane, EC 4.1.1.65
   phosphatidyl-L-serine (1-16:1, 2-18:1) + 6.60497 Phosphatidylserine decarboxylase proenzyme 2 => CO2 + phosphatidylethanolamine (1-16:1, 2-18:1)  (Golgi membrane)
   Genes: PSD2
   Evidence: PMID 22345606

26. PS decarboxylase (1-18:0, 2-18:1), Golgi membrane, EC 4.1.1.65
   phosphatidyl-L-serine (1-18:0, 2-18:1) + 6.60497 Phosphatidylserine decarboxylase proenzyme 2 => CO2 + phosphatidylethanolamine (1-18:0, 2-18:1)  (Golgi membrane)
   Genes: PSD2
   Evidence: PMID 22345606

27. PS decarboxylase (1-18:1, 2-18:1), Golgi membrane, EC 4.1.1.65
   phosphatidyl-L-serine (1-18:1, 2-18:1) + 6.60497 Phosphatidylserine decarboxylase proenzyme 2 => CO2 + phosphatidylethanolamine (1-18:1, 2-18:1)  (Golgi membrane)
   Genes: PSD2
   Evidence: PMID 22345606

28. PS decarboxylase (1-16:0, 2-16:1), vacuolar membrane, EC 4.1.1.65
   phosphatidyl-L-serine (1-16:0, 2-16:1) [vacuolar membrane] + 6.60497 Phosphatidylserine decarboxylase proenzyme 2 [Golgi membrane] => CO2 [vacuolar membrane] + phosphatidylethanolamine (1-16:0, 2-16:1) [vacuolar membrane]
   Genes: PSD2
   Evidence: PMID 22345606

29. PS decarboxylase (1-16:1, 2-16:1), vacuolar membrane, EC 4.1.1.65
   phosphatidyl-L-serine (1-16:1, 2-16:1) [vacuolar membrane] + 6.60497 Phosphatidylserine decarboxylase proenzyme 2 [Golgi membrane] => CO2 [vacuolar membrane] + phosphatidylethanolamine (1-16:1, 2-16:1) [vacuolar membrane]
   Genes: PSD2
   Evidence: PMID 22345606

30. PS decarboxylase (1-18:0, 2-16:1), vacuolar membrane, EC 4.1.1.65
   phosphatidyl-L-serine (1-18:0, 2-16:1) [vacuolar membrane] + 6.60497 Phosphatidylserine decarboxylase proenzyme 2 [Golgi membrane] => CO2 [vacuolar membrane] + phosphatidylethanolamine (1-18:0, 2-16:1) [vacuolar membrane]
   Genes: PSD2
   Evidence: PMID 22345606

31. PS decarboxylase (1-18:1, 2-16:1), vacuolar membrane, EC 4.1.1.65
   phosphatidyl-L-serine (1-18:1, 2-16:1) [vacuolar membrane] + 6.60497 Phosphatidylserine decarboxylase proenzyme 2 [Golgi membrane] => CO2 [vacuolar membrane] + phosphatidylethanolamine (1-18:1, 2-16:1) [vacuolar membrane]
   Genes: PSD2
   Evidence: PMID 22345606

32. PS decarboxylase (1-16:0, 2-18:1), vacuolar membrane, EC 4.1.1.65
   phosphatidyl-L-serine (1-16:0, 2-18:1) [vacuolar membrane] + 6.60497 Phosphatidylserine decarboxylase proenzyme 2 [Golgi membrane] => CO2 [vacuolar membrane] + phosphatidylethanolamine (1-16:0, 2-18:1) [vacuolar membrane]
   Genes: PSD2
   Evidence: PMID 22345606

33. PS decarboxylase (1-16:1, 2-18:1), vacuolar membrane, EC 4.1.1.65
   phosphatidyl-L-serine (1-16:1, 2-18:1) [vacuolar membrane] + 6.60497 Phosphatidylserine decarboxylase proenzyme 2 [Golgi membrane] => CO2 [vacuolar membrane] + phosphatidylethanolamine (1-16:1, 2-18:1) [vacuolar membrane]
   Genes: PSD2
   Evidence: PMID 22345606

34. PS decarboxylase (1-18:0, 2-18:1), vacuolar membrane, EC 4.1.1.65
   phosphatidyl-L-serine (1-18:0, 2-18:1) [vacuolar membrane] + 6.60497 Phosphatidylserine decarboxylase proenzyme 2 [Golgi membrane] => CO2 [vacuolar membrane] + phosphatidylethanolamine (1-18:0, 2-18:1) [vacuolar membrane]
   Genes: PSD2
   Evidence: PMID 22345606

35. PS decarboxylase (1-18:1, 2-18:1), vacuolar membrane, EC 4.1.1.65
   phosphatidyl-L-serine (1-18:1, 2-18:1) [vacuolar membrane] + 6.60497 Phosphatidylserine decarboxylase proenzyme 2 [Golgi membrane] => CO2 [vacuolar membrane] + phosphatidylethanolamine (1-18:1, 2-18:1) [vacuolar membrane]
   Genes: PSD2
   Evidence: PMID 22345606

36. ethanolaminephosphotransferase (1-16:0, 2-16:1), ER membrane, EC 2.7.8.1, 2.7.8.2
   diglyceride (1-16:0, 2-16:1) + CDP-ethanolamine + 33.9117 Choline/ethanolaminephosphotransferase 1 => H+ + CMP + phosphatidylethanolamine (1-16:0, 2-16:1)  (endoplasmic reticulum membrane)
   Genes: EPT1
   Evidence: PMID 22345606

37. PE methyltransferase (1-16:0, 2-16:1), ER membrane, EC 2.1.1.17, 2.1.1.71
   phosphatidylethanolamine (1-16:0, 2-16:1) + S-adenosyl-L-methionine + 5.34045 Phosphatidylethanolamine N-methyltransferase => H+ + S-adenosyl-L-homocysteine + phosphatidyl-N-methylethanolamine (1-16:0, 2-16:1)  (endoplasmic reticulum membrane)
   Genes: CHO2
   Evidence: PMID 22345606

38. phosphatidyl-N-methylethanolamine methyltransferase (1-16:0, 2-16:1), ER membrane, EC 2.1.1.17, 2.1.1.71
   S-adenosyl-L-methionine + phosphatidyl-N-methylethanolamine (1-16:0, 2-16:1) + 2.02816 Phosphatidyl-N-methylethanolamine N-methyltransferase => H+ + S-adenosyl-L-homocysteine + phosphatidyl-N,N-dimethylethanolamine (1-16:0, 2-16:1)  (endoplasmic reticulum membrane)
   Genes: OPI3
   Evidence: PMID 22345606

39. phosphatidyl-N,N-dimethylethanolamine methyltransferase (1-16:0, 2-16:1), ER membrane, EC 2.1.1.17, 2.1.1.71
   S-adenosyl-L-methionine + phosphatidyl-N,N-dimethylethanolamine (1-16:0, 2-16:1) + 2.02816 Phosphatidyl-N-methylethanolamine N-methyltransferase => H+ + S-adenosyl-L-homocysteine + phosphatidylcholine (1-16:0, 2-16:1)  (endoplasmic reticulum membrane)
   Genes: OPI3
   Evidence: PMID 22345606

40. PC phospholipase B (1-16:0, 2-16:1), ER membrane, EC 3.1.1.5
   H2O + phosphatidylcholine (1-16:0, 2-16:1) + 18.598 Lysophospholipase NTE1 => H+ + palmitoleate + 1-acylglycerophosphocholine (16:0)  (endoplasmic reticulum membrane)
   Genes: NTE1
   Evidence: PMID 22345606

41. LPC phospholipase B (16:0), ER membrane, EC 3.1.1.5
   H2O + 1-acylglycerophosphocholine (16:0) + 13.7154 Lysophospholipase NTE1 => H+ + palmitate + sn-glycero-3-phosphocholine  (endoplasmic reticulum membrane)
   Genes: NTE1
   Evidence: PMID 22345606

42. ethanolaminephosphotransferase (1-16:1, 2-16:1), ER membrane, EC 2.7.8.1, 2.7.8.2
   diglyceride (1-16:1, 2-16:1) + CDP-ethanolamine + 33.9117 Choline/ethanolaminephosphotransferase 1 => H+ + CMP + phosphatidylethanolamine (1-16:1, 2-16:1)  (endoplasmic reticulum membrane)
   Genes: EPT1
   Evidence: PMID 22345606

43. PE methyltransferase (1-16:1, 2-16:1), ER membrane, EC 2.1.1.17, 2.1.1.71
   S-adenosyl-L-methionine + phosphatidylethanolamine (1-16:1, 2-16:1) + 27.9724 Phosphatidylethanolamine N-methyltransferase => H+ + S-adenosyl-L-homocysteine + phosphatidyl-N-methylethanolamine (1-16:1, 2-16:1)  (endoplasmic reticulum membrane)
   Genes: CHO2
   Evidence: PMID 22345606

44. phosphatidyl-N-methylethanolamine methyltransferase (1-16:1, 2-16:1), ER membrane, EC 2.1.1.17, 2.1.1.71
   S-adenosyl-L-methionine + phosphatidyl-N-methylethanolamine (1-16:1, 2-16:1) + 2.24845 Phosphatidyl-N-methylethanolamine N-methyltransferase => H+ + S-adenosyl-L-homocysteine + phosphatidyl-N,N-dimethylethanolamine (1-16:1, 2-16:1)  (endoplasmic reticulum membrane)
   Genes: OPI3
   Evidence: PMID 22345606

45. phosphatidyl-N,N-dimethylethanolamine methyltransferase (1-16:1, 2-16:1), ER membrane, EC 2.1.1.17, 2.1.1.71
   S-adenosyl-L-methionine + phosphatidyl-N,N-dimethylethanolamine (1-16:1, 2-16:1) + 2.24845 Phosphatidyl-N-methylethanolamine N-methyltransferase => H+ + S-adenosyl-L-homocysteine + phosphatidylcholine (1-16:1, 2-16:1)  (endoplasmic reticulum membrane)
   Genes: OPI3
   Evidence: PMID 22345606

46. PC phospholipase B (1-16:1, 2-16:1), ER membrane, EC 3.1.1.5
   H2O + phosphatidylcholine (1-16:1, 2-16:1) + 18.598 Lysophospholipase NTE1 => H+ + palmitoleate + 1-acylglycerophosphocholine (16:1)  (endoplasmic reticulum membrane)
   Genes: NTE1
   Evidence: PMID 22345606

47. LPC phospholipase B (16:1), ER membrane, EC 3.1.1.5
   H2O + 1-acylglycerophosphocholine (16:1) + 18.598 Lysophospholipase NTE1 => H+ + palmitoleate + sn-glycero-3-phosphocholine  (endoplasmic reticulum membrane)
   Genes: NTE1
   Evidence: PMID 22345606

48. ethanolaminephosphotransferase (1-18:0, 2-16:1), ER membrane, EC 2.7.8.1, 2.7.8.2
   diglyceride (1-18:0, 2-16:1) + CDP-ethanolamine + 33.9117 Choline/ethanolaminephosphotransferase 1 => H+ + CMP + phosphatidylethanolamine (1-18:0, 2-16:1)  (endoplasmic reticulum membrane)
   Genes: EPT1
   Evidence: PMID 22345606

49. PE methyltransferase (1-18:0, 2-16:1), ER membrane, EC 2.1.1.17, 2.1.1.71
   S-adenosyl-L-methionine + phosphatidylethanolamine (1-18:0, 2-16:1) + 27.9724 Phosphatidylethanolamine N-methyltransferase => H+ + S-adenosyl-L-homocysteine + phosphatidyl-N-methylethanolamine (1-18:0, 2-16:1)  (endoplasmic reticulum membrane)
   Genes: CHO2
   Evidence: PMID 22345606

50. phosphatidyl-N-methylethanolamine methyltransferase (1-18:0, 2-16:1), ER membrane, EC 2.1.1.17, 2.1.1.71
   S-adenosyl-L-methionine + phosphatidyl-N-methylethanolamine (1-18:0, 2-16:1) + 2.24845 Phosphatidyl-N-methylethanolamine N-methyltransferase => H+ + S-adenosyl-L-homocysteine + phosphatidyl-N,N-dimethylethanolamine (1-18:0, 2-16:1)  (endoplasmic reticulum membrane)
   Genes: OPI3
   Evidence: PMID 22345606

51. phosphatidyl-N,N-dimethylethanolamine methyltransferase (1-18:0, 2-16:1), ER membrane, EC 2.1.1.17, 2.1.1.71
   S-adenosyl-L-methionine + phosphatidyl-N,N-dimethylethanolamine (1-18:0, 2-16:1) + 2.24845 Phosphatidyl-N-methylethanolamine N-methyltransferase => H+ + S-adenosyl-L-homocysteine + phosphatidylcholine (1-18:0, 2-16:1)  (endoplasmic reticulum membrane)
   Genes: OPI3
   Evidence: PMID 22345606

52. PC phospholipase B (1-18:0, 2-16:1), ER membrane, EC 3.1.1.5
   H2O + phosphatidylcholine (1-18:0, 2-16:1) + 18.598 Lysophospholipase NTE1 => H+ + palmitoleate + 1-acylglycerophosphocholine (18:0)  (endoplasmic reticulum membrane)
   Genes: NTE1
   Evidence: PMID 22345606

53. LPC phospholipase B (18:0), ER membrane, EC 3.1.1.5
   H2O + 1-acylglycerophosphocholine (18:0) + 18.598 Lysophospholipase NTE1 => H+ + stearate + sn-glycero-3-phosphocholine  (endoplasmic reticulum membrane)
   Genes: NTE1
   Evidence: PMID 22345606

54. ethanolaminephosphotransferase (1-18:1, 2-16:1), ER membrane, EC 2.7.8.1, 2.7.8.2
   diglyceride (1-18:1, 2-16:1) + CDP-ethanolamine + 33.9117 Choline/ethanolaminephosphotransferase 1 => H+ + CMP + phosphatidylethanolamine (1-18:1, 2-16:1)  (endoplasmic reticulum membrane)
   Genes: EPT1
   Evidence: PMID 22345606

55. PE methyltransferase (1-18:1, 2-16:1), ER membrane, EC 2.1.1.17, 2.1.1.71
   S-adenosyl-L-methionine + phosphatidylethanolamine (1-18:1, 2-16:1) + 27.9724 Phosphatidylethanolamine N-methyltransferase => H+ + S-adenosyl-L-homocysteine + phosphatidyl-N-methylethanolamine (1-18:1, 2-16:1)  (endoplasmic reticulum membrane)
   Genes: CHO2
   Evidence: PMID 22345606

56. phosphatidyl-N-methylethanolamine methyltransferase (1-18:1, 2-16:1), ER membrane, EC 2.1.1.17, 2.1.1.71
   S-adenosyl-L-methionine + phosphatidyl-N-methylethanolamine (1-18:1, 2-16:1) + 2.24845 Phosphatidyl-N-methylethanolamine N-methyltransferase => H+ + S-adenosyl-L-homocysteine + phosphatidyl-N,N-dimethylethanolamine (1-18:1, 2-16:1)  (endoplasmic reticulum membrane)
   Genes: OPI3
   Evidence: PMID 22345606

57. phosphatidyl-N,N-dimethylethanolamine methyltransferase (1-18:1, 2-16:1), ER membrane, EC 2.1.1.17, 2.1.1.71
   S-adenosyl-L-methionine + phosphatidyl-N,N-dimethylethanolamine (1-18:1, 2-16:1) + 2.24845 Phosphatidyl-N-methylethanolamine N-methyltransferase => H+ + S-adenosyl-L-homocysteine + phosphatidylcholine (1-18:1, 2-16:1)  (endoplasmic reticulum membrane)
   Genes: OPI3
   Evidence: PMID 22345606

58. PC phospholipase B (1-18:1, 2-16:1), ER membrane, EC 3.1.1.5
   H2O + phosphatidylcholine (1-18:1, 2-16:1) + 18.598 Lysophospholipase NTE1 => H+ + palmitoleate + 1-acylglycerophosphocholine (18:1)  (endoplasmic reticulum membrane)
   Genes: NTE1
   Evidence: PMID 22345606

59. LPC phospholipase B (18:1), ER membrane, EC 3.1.1.5
   H2O + 1-acylglycerophosphocholine (18:1) + 13.7154 Lysophospholipase NTE1 => H+ + oleate + sn-glycero-3-phosphocholine  (endoplasmic reticulum membrane)
   Genes: NTE1
   Evidence: PMID 22345606

60. ethanolaminephosphotransferase (1-16:0, 2-18:1), ER membrane, EC 2.7.8.1, 2.7.8.2
   diglyceride (1-16:0, 2-18:1) + CDP-ethanolamine + 33.9117 Choline/ethanolaminephosphotransferase 1 => H+ + CMP + phosphatidylethanolamine (1-16:0, 2-18:1)  (endoplasmic reticulum membrane)
   Genes: EPT1
   Evidence: PMID 22345606

61. PE methyltransferase (1-16:0, 2-18:1), ER membrane, EC 2.1.1.17, 2.1.1.71
   S-adenosyl-L-methionine + phosphatidylethanolamine (1-16:0, 2-18:1) + 5.34045 Phosphatidylethanolamine N-methyltransferase => H+ + S-adenosyl-L-homocysteine + phosphatidyl-N-methylethanolamine (1-16:0, 2-18:1)  (endoplasmic reticulum membrane)
   Genes: CHO2
   Evidence: PMID 22345606

62. phosphatidyl-N-methylethanolamine methyltransferase (1-16:0, 2-18:1), ER membrane, EC 2.1.1.17, 2.1.1.71
   S-adenosyl-L-methionine + phosphatidyl-N-methylethanolamine (1-16:0, 2-18:1) + 2.02816 Phosphatidyl-N-methylethanolamine N-methyltransferase => H+ + S-adenosyl-L-homocysteine + phosphatidyl-N,N-dimethylethanolamine (1-16:0, 2-18:1)  (endoplasmic reticulum membrane)
   Genes: OPI3
   Evidence: PMID 22345606

63. phosphatidyl-N,N-dimethylethanolamine methyltransferase (1-16:0, 2-18:1), ER membrane, EC 2.1.1.17, 2.1.1.71
   S-adenosyl-L-methionine + phosphatidyl-N,N-dimethylethanolamine (1-16:0, 2-18:1) + 2.02816 Phosphatidyl-N-methylethanolamine N-methyltransferase => H+ + S-adenosyl-L-homocysteine + phosphatidylcholine (1-16:0, 2-18:1)  (endoplasmic reticulum membrane)
   Genes: OPI3
   Evidence: PMID 22345606

64. PC phospholipase B (1-16:0, 2-18:1), ER membrane, EC 3.1.1.5
   H2O + phosphatidylcholine (1-16:0, 2-18:1) + 18.598 Lysophospholipase NTE1 => H+ + oleate + 1-acylglycerophosphocholine (16:0)  (endoplasmic reticulum membrane)
   Genes: NTE1
   Evidence: PMID 22345606

65. ethanolaminephosphotransferase (1-16:1, 2-18:1), ER membrane, EC 2.7.8.1, 2.7.8.2
   diglyceride (1-16:1, 2-18:1) + CDP-ethanolamine + 33.9117 Choline/ethanolaminephosphotransferase 1 => H+ + CMP + phosphatidylethanolamine (1-16:1, 2-18:1)  (endoplasmic reticulum membrane)
   Genes: EPT1
   Evidence: PMID 22345606

66. PE methyltransferase (1-16:1, 2-18:1), ER membrane, EC 2.1.1.17, 2.1.1.71
   S-adenosyl-L-methionine + phosphatidylethanolamine (1-16:1, 2-18:1) + 5.34045 Phosphatidylethanolamine N-methyltransferase => H+ + S-adenosyl-L-homocysteine + phosphatidyl-N-methylethanolamine (1-16:1, 2-18:1)  (endoplasmic reticulum membrane)
   Genes: CHO2
   Evidence: PMID 22345606

67. phosphatidyl-N-methylethanolamine methyltransferase (1-16:1, 2-18:1), ER membrane, EC 2.1.1.17, 2.1.1.71
   S-adenosyl-L-methionine + phosphatidyl-N-methylethanolamine (1-16:1, 2-18:1) + 2.02816 Phosphatidyl-N-methylethanolamine N-methyltransferase => H+ + S-adenosyl-L-homocysteine + phosphatidyl-N,N-dimethylethanolamine (1-16:1, 2-18:1)  (endoplasmic reticulum membrane)
   Genes: OPI3
   Evidence: PMID 22345606

68. phosphatidyl-N,N-dimethylethanolamine methyltransferase (1-16:1, 2-18:1), ER membrane, EC 2.1.1.17, 2.1.1.71
   S-adenosyl-L-methionine + phosphatidyl-N,N-dimethylethanolamine (1-16:1, 2-18:1) + 2.02816 Phosphatidyl-N-methylethanolamine N-methyltransferase => H+ + S-adenosyl-L-homocysteine + phosphatidylcholine (1-16:1, 2-18:1)  (endoplasmic reticulum membrane)
   Genes: OPI3
   Evidence: PMID 22345606

69. PC phospholipase B (1-16:1, 2-18:1), ER membrane, EC 3.1.1.5
   H2O + phosphatidylcholine (1-16:1, 2-18:1) + 18.598 Lysophospholipase NTE1 => H+ + oleate + 1-acylglycerophosphocholine (16:1)  (endoplasmic reticulum membrane)
   Genes: NTE1
   Evidence: PMID 22345606

70. ethanolaminephosphotransferase (1-18:0, 2-18:1), ER membrane, EC 2.7.8.1, 2.7.8.2
   diglyceride (1-18:0, 2-18:1) + CDP-ethanolamine + 33.9117 Choline/ethanolaminephosphotransferase 1 => H+ + CMP + phosphatidylethanolamine (1-18:0, 2-18:1)  (endoplasmic reticulum membrane)
   Genes: EPT1
   Evidence: PMID 22345606

71. PE methyltransferase (1-18:0, 2-18:1), ER membrane, EC 2.1.1.17, 2.1.1.71
   S-adenosyl-L-methionine + phosphatidylethanolamine (1-18:0, 2-18:1) + 5.34045 Phosphatidylethanolamine N-methyltransferase => H+ + S-adenosyl-L-homocysteine + phosphatidyl-N-methylethanolamine (1-18:0, 2-18:1)  (endoplasmic reticulum membrane)
   Genes: CHO2
   Evidence: PMID 22345606

72. phosphatidyl-N-methylethanolamine methyltransferase (1-18:0, 2-18:1), ER membrane, EC 2.1.1.17, 2.1.1.71
   S-adenosyl-L-methionine + phosphatidyl-N-methylethanolamine (1-18:0, 2-18:1) + 2.02816 Phosphatidyl-N-methylethanolamine N-methyltransferase => H+ + S-adenosyl-L-homocysteine + phosphatidyl-N,N-dimethylethanolamine (1-18:0, 2-18:1)  (endoplasmic reticulum membrane)
   Genes: OPI3
   Evidence: PMID 22345606

73. phosphatidyl-N,N-dimethylethanolamine methyltransferase (1-18:0, 2-18:1), ER membrane, EC 2.1.1.17, 2.1.1.71
   S-adenosyl-L-methionine + phosphatidyl-N,N-dimethylethanolamine (1-18:0, 2-18:1) + 2.02816 Phosphatidyl-N-methylethanolamine N-methyltransferase => H+ + S-adenosyl-L-homocysteine + phosphatidylcholine (1-18:0, 2-18:1)  (endoplasmic reticulum membrane)
   Genes: OPI3
   Evidence: PMID 22345606

74. PC phospholipase B (1-18:0, 2-18:1), ER membrane, EC 3.1.1.5
   H2O + phosphatidylcholine (1-18:0, 2-18:1) + 18.598 Lysophospholipase NTE1 => H+ + oleate + 1-acylglycerophosphocholine (18:0)  (endoplasmic reticulum membrane)
   Genes: NTE1
   Evidence: PMID 22345606

75. ethanolaminephosphotransferase (1-18:1, 2-18:1), ER membrane, EC 2.7.8.1, 2.7.8.2
   diglyceride (1-18:1, 2-18:1) + CDP-ethanolamine + 33.9117 Choline/ethanolaminephosphotransferase 1 => H+ + CMP + phosphatidylethanolamine (1-18:1, 2-18:1)  (endoplasmic reticulum membrane)
   Genes: EPT1
   Evidence: PMID 22345606

76. PE methyltransferase (1-18:1, 2-18:1), ER membrane, EC 2.1.1.17, 2.1.1.71
   S-adenosyl-L-methionine + phosphatidylethanolamine (1-18:1, 2-18:1) + 27.9724 Phosphatidylethanolamine N-methyltransferase => H+ + S-adenosyl-L-homocysteine + phosphatidyl-N-methylethanolamine (1-18:1, 2-18:1)  (endoplasmic reticulum membrane)
   Genes: CHO2
   Evidence: PMID 22345606

77. phosphatidyl-N-methylethanolamine methyltransferase (1-18:1, 2-18:1), ER membrane, EC 2.1.1.17, 2.1.1.71
   S-adenosyl-L-methionine + phosphatidyl-N-methylethanolamine (1-18:1, 2-18:1) + 2.24845 Phosphatidyl-N-methylethanolamine N-methyltransferase => H+ + S-adenosyl-L-homocysteine + phosphatidyl-N,N-dimethylethanolamine (1-18:1, 2-18:1)  (endoplasmic reticulum membrane)
   Genes: OPI3
   Evidence: PMID 22345606

78. phosphatidyl-N,N-dimethylethanolamine methyltransferase (1-18:1, 2-18:1), ER membrane, EC 2.1.1.17, 2.1.1.71
   S-adenosyl-L-methionine + phosphatidyl-N,N-dimethylethanolamine (1-18:1, 2-18:1) + 2.24845 Phosphatidyl-N-methylethanolamine N-methyltransferase => H+ + S-adenosyl-L-homocysteine + phosphatidylcholine (1-18:1, 2-18:1)  (endoplasmic reticulum membrane)
   Genes: OPI3
   Evidence: PMID 22345606

79. PC phospholipase B (1-18:1, 2-18:1), ER membrane, EC 3.1.1.5
   H2O + phosphatidylcholine (1-18:1, 2-18:1) + 18.598 Lysophospholipase NTE1 => H+ + oleate + 1-acylglycerophosphocholine (18:1)  (endoplasmic reticulum membrane)
   Genes: NTE1
   Evidence: PMID 22345606

80. PC phospholipase B (1-16:0, 2-16:1), cell envelope, EC 3.1.1.5
   phosphatidylcholine (1-16:0, 2-16:1) + H2O + 2.43368 Lysophospholipase 1 => H+ + 1-acylglycerophosphocholine (16:0) + palmitoleate  (cell envelope)
   Genes: PLB1
   Evidence: PMID 22345606

81. LPC phospholipase B (16:0), cell envelope, EC 3.1.1.5
   H2O + 1-acylglycerophosphocholine (16:0) + 3.07215 Lysophospholipase 1 => H+ + sn-glycero-3-phosphocholine + palmitate  (cell envelope)
   Genes: PLB1
   Evidence: PMID 22345606

82. PC phospholipase B (1-16:1, 2-16:1), cell envelope, EC 3.1.1.5
   H2O + phosphatidylcholine (1-16:1, 2-16:1) + 2.43368 Lysophospholipase 1 => H+ + palmitoleate + 1-acylglycerophosphocholine (16:1)  (cell envelope)
   Genes: PLB1
   Evidence: PMID 22345606

83. LPC phospholipase B (16:1), cell envelope, EC 3.1.1.5
   H2O + 1-acylglycerophosphocholine (16:1) + 2.43368 Lysophospholipase 1 => H+ + sn-glycero-3-phosphocholine + palmitoleate  (cell envelope)
   Genes: PLB1
   Evidence: PMID 22345606

84. PC phospholipase B (1-18:0, 2-16:1), cell envelope, EC 3.1.1.5
   H2O + phosphatidylcholine (1-18:0, 2-16:1) + 2.43368 Lysophospholipase 1 => H+ + palmitoleate + 1-acylglycerophosphocholine (18:0)  (cell envelope)
   Genes: PLB1
   Evidence: PMID 22345606

85. LPC phospholipase B (18:0), cell envelope, EC 3.1.1.5
   H2O + 1-acylglycerophosphocholine (18:0) + 2.43368 Lysophospholipase 1 => H+ + sn-glycero-3-phosphocholine + stearate  (cell envelope)
   Genes: PLB1
   Evidence: PMID 22345606

86. PC phospholipase B (1-18:1, 2-16:1), cell envelope, EC 3.1.1.5
   H2O + phosphatidylcholine (1-18:1, 2-16:1) + 2.43368 Lysophospholipase 1 => H+ + palmitoleate + 1-acylglycerophosphocholine (18:1)  (cell envelope)
   Genes: PLB1
   Evidence: PMID 22345606

87. LPC phospholipase B (18:1), cell envelope, EC 3.1.1.5
   H2O + 1-acylglycerophosphocholine (18:1) + 3.07215 Lysophospholipase 1 => H+ + sn-glycero-3-phosphocholine + oleate  (cell envelope)
   Genes: PLB1
   Evidence: PMID 22345606

88. PC phospholipase B (1-16:0, 2-18:1), cell envelope, EC 3.1.1.5
   H2O + phosphatidylcholine (1-16:0, 2-18:1) + 2.43368 Lysophospholipase 1 => H+ + 1-acylglycerophosphocholine (16:0) + oleate  (cell envelope)
   Genes: PLB1
   Evidence: PMID 22345606

89. PC phospholipase B (1-16:1, 2-18:1), cell envelope, EC 3.1.1.5
   H2O + phosphatidylcholine (1-16:1, 2-18:1) + 2.43368 Lysophospholipase 1 => H+ + 1-acylglycerophosphocholine (16:1) + oleate  (cell envelope)
   Genes: PLB1
   Evidence: PMID 22345606

90. PC phospholipase B (1-18:0, 2-18:1), cell envelope, EC 3.1.1.5
   H2O + phosphatidylcholine (1-18:0, 2-18:1) + 2.43368 Lysophospholipase 1 => H+ + 1-acylglycerophosphocholine (18:0) + oleate  (cell envelope)
   Genes: PLB1
   Evidence: PMID 22345606

91. PC phospholipase B (1-18:1, 2-18:1), cell envelope, EC 3.1.1.5
   H2O + phosphatidylcholine (1-18:1, 2-18:1) + 2.43368 Lysophospholipase 1 => H+ + 1-acylglycerophosphocholine (18:1) + oleate  (cell envelope)
   Genes: PLB1
   Evidence: PMID 22345606

92. PI phospholipase B (1-16:0, 2-16:1), cell envelope, EC 3.1.1.5
   1-phosphatidyl-1D-myo-inositol (1-16:0, 2-16:1) + H2O + 1.5829 Lysophospholipase 3 => H+ + palmitoleate + 1-acylglycerophosphoinositol (16:0)  (cell envelope)
   Genes: PLB3
   Evidence: PMID 22345606

93. LPI phospholipase B (16:0), cell envelope, EC 3.1.1.5
   H2O + 1-acylglycerophosphoinositol (16:0) + 1.5829 Lysophospholipase 3 => 2 H+ + palmitate + 1-(sn-glycero-3-phospho)-1D-myo-inositol  (cell envelope)
   Genes: PLB3
   Evidence: PMID 22345606

94. PI phospholipase B (1-16:1, 2-16:1), cell envelope, EC 3.1.1.5
   1-phosphatidyl-1D-myo-inositol (1-16:1, 2-16:1) + H2O + 1.5829 Lysophospholipase 3 => H+ + palmitoleate + 1-acylglycerophosphoinositol (16:1)  (cell envelope)
   Genes: PLB3
   Evidence: PMID 22345606

95. LPI phospholipase B (16:1), cell envelope, EC 3.1.1.5
   H2O + 1-acylglycerophosphoinositol (16:1) + 1.5829 Lysophospholipase 3 => 2 H+ + palmitoleate + 1-(sn-glycero-3-phospho)-1D-myo-inositol  (cell envelope)
   Genes: PLB3
   Evidence: PMID 22345606

96. PI phospholipase B (1-18:0, 2-16:1), cell envelope, EC 3.1.1.5
   1-phosphatidyl-1D-myo-inositol (1-18:0, 2-16:1) + H2O + 1.5829 Lysophospholipase 3 => H+ + palmitoleate + 1-acylglycerophosphoinositol (18:0)  (cell envelope)
   Genes: PLB3
   Evidence: PMID 22345606

97. LPI phospholipase B (18:0), cell envelope, EC 3.1.1.5
   H2O + 1-acylglycerophosphoinositol (18:0) + 1.5829 Lysophospholipase 3 => 2 H+ + stearate + 1-(sn-glycero-3-phospho)-1D-myo-inositol  (cell envelope)
   Genes: PLB3
   Evidence: PMID 22345606

98. PI phospholipase B (1-18:1, 2-16:1), cell envelope, EC 3.1.1.5
   1-phosphatidyl-1D-myo-inositol (1-18:1, 2-16:1) + H2O + 1.5829 Lysophospholipase 3 => H+ + palmitoleate + 1-acylglycerophosphoinositol (18:1)  (cell envelope)
   Genes: PLB3
   Evidence: PMID 22345606

99. LPI phospholipase B (18:1), cell envelope, EC 3.1.1.5
   H2O + 1-acylglycerophosphoinositol (18:1) + 1.5829 Lysophospholipase 3 => 2 H+ + oleate + 1-(sn-glycero-3-phospho)-1D-myo-inositol  (cell envelope)
   Genes: PLB3
   Evidence: PMID 22345606

100. PI phospholipase B (1-16:0, 2-18:1), cell envelope, EC 3.1.1.5
   1-phosphatidyl-1D-myo-inositol (1-16:0, 2-18:1) + H2O + 1.5829 Lysophospholipase 3 => H+ + oleate + 1-acylglycerophosphoinositol (16:0)  (cell envelope)
   Genes: PLB3
   Evidence: PMID 22345606

101. PI phospholipase B (1-16:1, 2-18:1), cell envelope, EC 3.1.1.5
   1-phosphatidyl-1D-myo-inositol (1-16:1, 2-18:1) + H2O + 1.5829 Lysophospholipase 3 => H+ + oleate + 1-acylglycerophosphoinositol (16:1)  (cell envelope)
   Genes: PLB3
   Evidence: PMID 22345606

102. PI phospholipase B (1-18:0, 2-18:1), cell envelope, EC 3.1.1.5
   1-phosphatidyl-1D-myo-inositol (1-18:0, 2-18:1) + H2O + 1.5829 Lysophospholipase 3 => H+ + oleate + 1-acylglycerophosphoinositol (18:0)  (cell envelope)
   Genes: PLB3
   Evidence: PMID 22345606

103. PI phospholipase B (1-18:1, 2-18:1), cell envelope, EC 3.1.1.5
   1-phosphatidyl-1D-myo-inositol (1-18:1, 2-18:1) + H2O + 1.5829 Lysophospholipase 3 => H+ + oleate + 1-acylglycerophosphoinositol (18:1)  (cell envelope)
   Genes: PLB3
   Evidence: PMID 22345606

104. PC phospholipase D (1-16:0, 2-16:1), cell envelope, EC 3.1.4.4
   H+ + phosphatidylcholine (1-16:0, 2-16:1) + H2O + 10.8122 Phospholipase D1 => choline + phosphatidate (1-16:0, 2-16:1)  (cell envelope)
   Genes: SPO14
   Evidence: PMID 22345606

105. PC phospholipase D (1-16:1, 2-16:1), cell envelope, EC 3.1.4.4
   H+ + H2O + phosphatidylcholine (1-16:1, 2-16:1) + 10.8122 Phospholipase D1 => choline + phosphatidate (1-16:1, 2-16:1)  (cell envelope)
   Genes: SPO14
   Evidence: PMID 22345606

106. PC phospholipase D (1-18:0, 2-16:1), cell envelope, EC 3.1.4.4
   H+ + H2O + phosphatidylcholine (1-18:0, 2-16:1) + 10.8122 Phospholipase D1 => choline + phosphatidate (1-18:0, 2-16:1)  (cell envelope)
   Genes: SPO14
   Evidence: PMID 22345606

107. PC phospholipase D (1-18:1, 2-16:1), cell envelope, EC 3.1.4.4
   H+ + H2O + phosphatidylcholine (1-18:1, 2-16:1) + 10.8122 Phospholipase D1 => choline + phosphatidate (1-18:1, 2-16:1)  (cell envelope)
   Genes: SPO14
   Evidence: PMID 22345606

108. PC phospholipase D (1-16:0, 2-18:1), cell envelope, EC 3.1.4.4
   H+ + H2O + phosphatidylcholine (1-16:0, 2-18:1) + 10.8122 Phospholipase D1 => choline + phosphatidate (1-16:0, 2-18:1)  (cell envelope)
   Genes: SPO14
   Evidence: PMID 22345606

109. PC phospholipase D (1-16:1, 2-18:1), cell envelope, EC 3.1.4.4
   H+ + H2O + phosphatidylcholine (1-16:1, 2-18:1) + 10.8122 Phospholipase D1 => choline + phosphatidate (1-16:1, 2-18:1)  (cell envelope)
   Genes: SPO14
   Evidence: PMID 22345606

110. PC phospholipase D (1-18:0, 2-18:1), cell envelope, EC 3.1.4.4
   H+ + H2O + phosphatidylcholine (1-18:0, 2-18:1) + 10.8122 Phospholipase D1 => choline + phosphatidate (1-18:0, 2-18:1)  (cell envelope)
   Genes: SPO14
   Evidence: PMID 22345606

111. PC phospholipase D (1-18:1, 2-18:1), cell envelope, EC 3.1.4.4
   H+ + H2O + phosphatidylcholine (1-18:1, 2-18:1) + 10.8122 Phospholipase D1 => choline + phosphatidate (1-18:1, 2-18:1)  (cell envelope)
   Genes: SPO14
   Evidence: PMID 22345606

112. Putative esterase YMR210W (EC 3.1.1.-)
   H2O + 1-oleoyl-sn-glycerol + 0.800243 Monoacylglycerol lipase => glycerol + H+ + oleate  (cytoplasm)
   Genes: MGL2

113. ethanolamine kinase (iso1), EC 2.7.1.32, 2.7.1.82
   ATP + ethanolamine + 5.00788 Ethanolamine kinase => ADP + H+ + O-phosphoethanolamine + flux forward coupling for R_ETHAK  (cytoplasm)
   Genes: EKI1
   Evidence: PMID 9506987
   KEGG R01468; MetaNetX MNXR97969